Porphyrin and chlorophyll metabolism in Megamonas funiformis == rupellensis (metagenomic species pangenome msp_0134)
Subsystem of Gut microbiome atlas model msp_0134, a genome-scale metabolic model of Megamonas funiformis == rupellensis (metagenomic species pangenome msp_0134). It holds 44 reactions.
The model file names no subsystems; reactions are grouped by the subsystem or pathway that their identifiers have in BiGG, VMH, KEGG or MetaCyc, so a group may be only a fragment of its pathway.

reaction | equation | compartment | EC | gene rule | PMID
rxn00029: 5-Aminolevulinate hydro-lyase(adding 5-aminolevulinate and | 2 5-Aminolevulinate → 2 H2O + H+ + Porphobilinogen | cytosol | 4.2.1.24 | - | -
rxn00060: Porphobilinogen ammonia-lyase (polymerizing) | H2O + 4 Porphobilinogen → 4 NH3 + Hydroxymethylbilane | cytosol | 2.5.1.61, 4.3.1.8 | - | -
rxn02264: Hydroxymethylbilane hydro-lyase(cyclizing) | Hydroxymethylbilane ⇌ H2O + UroporphyrinogenIII | cytosol | 4.2.1.75 | - | -
rxn02287: S-Adenosyl-L-methionine:uroporphyrin-III C-methyltransferase | 2 S-Adenosyl-L-methionine + UroporphyrinogenIII ⇌ 2 S-Adenosyl-homocysteine + 2 H+ + Precorrin 2 | cytosol | 2.1.1.107 | - | -
rxn02775: S-Adenosyl-L-methionine:precorrin-4 C20-methyltransferase | S-Adenosyl-L-methionine + H+ + Precorrin 2 ⇌ S-Adenosyl-homocysteine + Precorrin 3A | cytosol | 2.1.1.130 | - | -
rxn03491: S-Adenosyl-L-methionine:1-precorrin-6Y C5,15-methyltransferase | 2 S-Adenosyl-L-methionine + Precorrin 6B ⇌ CO2 + 2 S-Adenosyl-homocysteine + 2 H+ + Precorrin 8 | cytosol | 2.1.1.132 | - | -
rxn03513: S-Adenosyl-L-methionine:precorrin-3B C17-methyltransferase | S-Adenosyl-L-methionine + Precorrin 3B ⇌ S-Adenosyl-homocysteine + 2 H+ + Precorrin 4 | cytosol | 2.1.1.131 | - | -
rxn03514: S-adenosyl-L-methionine:precorrin-4 C11 methyltransferase | S-Adenosyl-L-methionine + Precorrin 4 ⇌ S-Adenosyl-homocysteine + H+ + Precorrin 5 | cytosol | 2.1.1.133 | - | -
rxn04047: precorrin-3B C17-methyltransferase | S-Adenosyl-L-methionine + Cobalt-precorrin 3 ⇌ S-Adenosyl-homocysteine + H+ + Cobalt-precorrin 4 | cytosol | 2.1.1.131 | - | -
rxn04048: cobalt-precorrin-4 methyltransferase | S-Adenosyl-L-methionine + Cobalt-precorrin 4 ⇌ S-Adenosyl-homocysteine + Cobalt-precorrin 5 | cytosol | 2.1.1.133 | - | -
rxn07587 | S-Adenosyl-homocysteine + H+ + Cobalt-precorrin 6 → S-Adenosyl-L-methionine + Cobalt-precorrin 5B | cytosol | 2.1.1.195 | - | -
rxn04704: coproporphyrinogen-III:S-adenosyl-L-methionine | 2 S-Adenosyl-L-methionine + CoproporphyrinogenIII ⇌ 2 CO2 + 2 L-Methionine + ProtoporphyrinogenIX + 2 5'-Deoxyadenosine | cytosol | 1.3.99.22 | - | -
rxn14270: S-adenosyl-L-methionine:cobalt-factor-II C20-methyltransferase | S-Adenosyl-L-methionine + Cobalt-precorrin 2 ⇌ S-Adenosyl-homocysteine + Cobalt-factor III | cytosol | 2.1.1.151 | - | -
rxn07588 | S-Adenosyl-homocysteine + H+ + Cobalt-precorrin 7 → S-Adenosyl-L-methionine + Cobalt-precorrin 6B | cytosol | 2.1.1.-, 2.1.1.132 | - | -
rxn04050: precorrin-6A reductase | NADPH + H+ + Cobalt-precorrin 6 ⇌ NADP + Cobalt-precorrin 6B | cytosol | 1.3.1.54 | - | -
rxn07589 | CO2 + S-Adenosyl-homocysteine + Cobalt-precorrin 8 → S-Adenosyl-L-methionine + Cobalt-precorrin 7 | cytosol | 2.1.1.196 | - | -
rxn07586 | H+ + Acetaldehyde + Cobalt-precorrin 5B → H2O + Cobalt-precorrin 5 | cytosol | 3.7.1.12 | - | -
rxn03512: Precorrin 8X 11,12-methylmutase | H+ + Precorrin 8 ⇌ Hydrogenobyrinate | cytosol | 5.4.1.2 | - | -
rxn06887 | 2 H2O + 2 ATP + 2 L-Glutamine + Hydrogenobyrinate ⇌ 2 ADP + 2 Phosphate + 2 L-Glutamate + 2 H+ + Hydrogenobyrinate diamide | cytosol | 6.3.5.9 | - | -
rxn03540: adenosylcobyric acid synthase (glutamine-hydrolysing) | 4 H2O + 4 ATP + 4 L-Glutamine + Adenosyl cobyrinate diamide ⇌ 4 ADP + 4 Phosphate + 4 L-Glutamate + 4 H+ + Adenosylcobyric acid | cytosol | 6.3.5.10 | - | -
rxn06937: L-Glutamate:tRNA(Glu) ligase (AMP-forming) | ATP + L-Glutamate + H+ + tRNA-Glu → PPi + AMP + L-Glutamyl-tRNA-Glu | cytosol | 6.1.1.17, 6.1.1.24 | - | -
rxn06591: L-glutamate-semialdehyde: NADP+ | NADPH + H+ + L-Glutamyl-tRNA-Glu ⇌ NADP + L-Glutamate1-semialdehyde + tRNA-Glu | cytosol | 1.2.1.70 | - | -
rxn01629: (S)-4-Amino-5-oxopentanoate 4,5-aminomutase | 5-Aminolevulinate ⇌ L-Glutamate1-semialdehyde | cytosol | 5.4.3.8 | - | -
rxn06979 | 2 H2O + 2 ATP + 2 L-Glutamine + Cobyrinate ⇌ 2 ADP + 2 Phosphate + 2 L-Glutamate + 2 H+ + Cob(II)yrinate diamide | cytosol | 6.3.1.- | - | -
rxn11650: cob(II)yrinic acid-a,c-diamide:FMN oxidoreductase | FMNH2 + 2 Cob(II)yrinate diamide → FMN + 2 H+ + 2 Cob(I)yrinate diamide | cytosol | 1.16.8.1 | - | -
rxn04384: adenosylcobyric acid:(R)-1-aminopropan-2-yl phosphate ligase | ATP + (R)-1-Aminopropan-2-yl phosphate + Adenosylcobyric acid ⇌ ADP + Phosphate + 2 H+ + Adenosyl cobinamide phosphate | cytosol | 6.3.1.10 | - | -
rxn03536: Adenosyl cobinamide kinase | ADP + H+ + Adenosyl cobinamide phosphate → ATP + Adenosyl cobinamide | cytosol | 2.7.1.156 | - | -
rxn05029: ATP:cobinamide Cobeta-adenosyltransferase | Triphosphate + Adenosyl cobinamide → ATP + Cobinamide | cytosol | 2.5.1.17 | - | -
rxn05054: adenosylcobyric acid:(R)-1-aminopropan-2-ol ligase (ADP-forming) | ADP + Phosphate + H+ + Adenosyl cobinamide → ATP + 1-Aminopropan-2-ol + Adenosylcobyric acid | cytosol | 6.3.1.10 | - | -
rxn03537: Adenosyl cobinamide phosphate guanyltransferase | GTP + H+ + Adenosyl cobinamide phosphate ⇌ PPi + Adenosylcobinamide-GDP | cytosol | 2.7.7.62 | - | -
rxn03538: Adenosylcobalamin 5'-phosphate synthase | alpha-Ribazole + Adenosylcobinamide-GDP ⇌ GMP + Calomide | cytosol | 2.7.8.26 | - | -
rxn08194: cob(I)alamin adenosyltransferase | ATP + Cbl ⇌ Calomide + Triphosphate | cytosol | 2.5.1.17 | - | -
rxn03535: ATP:cob(I)yrinic acid-a,c-diamide Cobeta-adenosyltransferase | Triphosphate + Adenosyl cobyrinate diamide → ATP + Cob(I)yrinate diamide | cytosol | 2.5.1.17 | - | -
rxn04413 | GDP + H+ + Adenosyl cobinamide phosphate → GTP + Adenosyl cobinamide | cytosol | 2.7.1.156 | - | -
rxn02056: S-Adenosyl-L-methionine:uroporphyrin-III C-methyltransferase | 2 H+ + Siroheme → Sirohydrochlorin + Fe2+ | cytosol | 4.99.1.4 | - | -
rxn02774: S-Adenosyl-L-methionine:uroporphyrin-III C-methyltransferase | NADH + H+ + Sirohydrochlorin → NAD + Precorrin 2 | cytosol | 1.3.1.76, 2.1.1.107 | - | -
rxn02716: Chlorophyllide-a:NADP+ 7,8-oxidoreductase | NADP + Chlorophyllide ⇌ NADPH + 2 H+ + Protochlorophyllide | cytosol | 1.3.1.33 | - | -
rxn02897: Nicotinate-nucleotide:dimethylbenzimidazole | Nicotinate ribonucleotide + Dimethylbenzimidazole ⇌ H+ + Niacin + alpha-Ribazole 5'-phosphate | cytosol | 2.4.2.21 | - | -
rxn03150: alpha-ribazole 5-phosphate phosphatase | H2O + alpha-Ribazole 5'-phosphate → Phosphate + H+ + alpha-Ribazole | cytosol | 3.1.3.73 | - | -
rxn03492: precorrin-6Y:NADP+ oxidoreductase | NADP + Precorrin 6B ⇌ NADPH + H+ + Precorrin 6A | cytosol | 1.3.1.54 | - | -
rxn04045: sirohydrochlorin cobalt-lyase | Cobalt-precorrin 2 → 2 H+ + Co2+ + Sirohydrochlorin | cytosol | 4.99.1.3 | - | -
rxn04052: precorrin-8X methylmutase | Cobalt-precorrin 8 ⇌ Cobyrinate | cytosol | 5.4.1.2 | - | -
rxn04162: chlorophyllide-a:NADP+ 7,8-oxidoreductase | NADP + Divinyl chlorophyllide a ⇌ NADPH + 2 H+ + Divinylprotochlorophyllide | cytosol | 1.3.1.33 | - | -
rxn04385: L-threonine-O-3-phosphate carboxy-lyase | H+ + L-Threonine phosphate → CO2 + (R)-1-Aminopropan-2-yl phosphate | cytosol | 4.1.1.81 | - | -